Organism: Mus musculus
Category: Metabolite Pathway / Metabolic

Summary:
A triglyceride (TG, triacylglycerol, TAG, or triacylglyceride) is an ester derived from glycerol and three fatty acids. Triglycerides are the main constituents of body fat in humans and other animals, as well as vegetable fat. They are also present in the blood to enable the bidirectional transference of adipose fat and blood glucose from the liver, and are a major component of human skin oils (Wikipedia). De novo biosynthesis of triglycerides is also known as the phosphatidic acid pathway, and it is mainly associated with the liver and adipose tissue. All membrane-localized enzymes are coloured dark green in the image. First, dihydroxyacetone phosphate (or glycerone phosphate) from glycolysis is used by the cytosolic enzyme glycerol-3-phosphate dehydrogenase [NAD(+)] to synthesize sn-glycerol 3-phosphate. Second, the mitochondrial outer membrane enzyme glycerol-3-phosphate acyltransferase esterifies an acyl-group to the sn-1 position of sn-glycerol 3-phosphate to form 1-acyl-sn-glycerol 3-phosphate (lysophosphatidic acid or LPA). The next three steps are localized to the endoplasmic reticulum membrane. The enzyme 1-acyl-sn-glycerol-3-phosphate acyltransferase converts LPA into phosphatidic acid (1,2-diacyl-sn-glycerol 3-phosphate) by esterifying an acyl-group to the sn-2 position of the glycerol backbone. Next, magnesium-dependent phosphatidate phosphatase catalyzes the conversion of phosphatidic acid into diacylglycerol. Last, the enzyme diacylglycerol O-acyltransferase synthesizes triacylglycerol from diacylglycerol and a fatty acyl-CoA.

Reactions:
1. NADH + Dihydroxyacetone phosphate + Hydrogen Ion => NAD + Glycerol 3-phosphate; catalyst: Glycerol-3-phosphate dehydrogenase [NAD(+)], cytoplasmic (Gpd1)
2. Oleoyl-CoA + Glycerol 3-phosphate => Coenzyme A + LPA(18:1(9Z)/0:0); catalyst: Glycerol-3-phosphate acyltransferase 1, mitochondrial (Gpam)
3. Transport: LPA(18:1(9Z)/0:0) [Mitochondrial Outer Membrane] => LPA(18:1(9Z)/0:0) [Endoplasmic Reticulum Membrane]
4. LPA(18:1(9Z)/0:0) + Gondoyl-CoA => Coenzyme A + PA(18:1(9Z)/20:1(11Z)); catalyst: 1-acyl-sn-glycerol-3-phosphate acyltransferase beta (Agpat2)
5. Water + PA(18:1(9Z)/20:1(11Z)) => DG(18:1(9Z)/20:1(11Z)/0:0) + Phosphate; catalyst: Phosphatidate phosphatase LPIN1 (Lpin1)
6. Tetracosanoyl-CoA + DG(18:1(9Z)/20:1(11Z)/0:0) => Coenzyme A + TG(18:1(9Z)/20:1(11Z)/24:0); catalyst: Diacylglycerol O-acyltransferase 1 (Dgat1)

Linked pathways:
Glycolysis via Dihydroxyacetone phosphate

Proteins:
Diacylglycerol O-acyltransferase 1 (Dgat1, Q9Z2A7); Glycerol-3-phosphate acyltransferase 1, mitochondrial (Gpam, Q61586); Phosphatidate phosphatase LPIN1 (Lpin1, Q91ZP3); 1-acyl-sn-glycerol-3-phosphate acyltransferase beta (Agpat2, Q8K3K7); Glycerol-3-phosphate dehydrogenase [NAD(+)], cytoplasmic (Gpd1, P13707)

Metabolites:
Coenzyme A; DG(18:1(9Z)/20:1(11Z)/0:0); Dihydroxyacetone phosphate; Glycerol 3-phosphate; Gondoyl-CoA; Hydrogen Ion; LPA(18:1(9Z)/0:0); NAD; NADH; Oleoyl-CoA; PA(18:1(9Z)/20:1(11Z)); Phosphate; TG(18:1(9Z)/20:1(11Z)/24:0); Tetracosanoyl-CoA; Water

References:
PMID 8944226, PMID 3027100, PMID 3755721, PMID 3015943, PMID 11792863, PMID 11138012, PMID 16141072

Pathway: De Novo Triacylglycerol Biosynthesis TG(18:1(9Z)/20:1(11Z)/24:0) (SMP0066504, PW067514)